Biosynthesis of unsaturated fatty acids in an organism or community that the file does not name
Subsystem of 1496.3077.PATRIC.KEGGprot.bhi (csbl/cdifficile_diet_interactions), a genome-scale metabolic model of an organism or community that the file does not name. It holds 11 reactions and 5 genes.
The model file names no subsystems; reactions are grouped by the subsystem or pathway that their identifiers have in BiGG, VMH, KEGG or MetaCyc, so a group may be only a fragment of its pathway.
The model names genes by KEGG entries, such as bhy:BHWA1_00910. These are probably homologs, not this organism's own genes.

reaction | equation | compartment | EC | gene rule | PMID
rxn07573_c: rxn07573 | 3-Oxostearoyl-CoA + NADPH + H+ <=> 3-Hydroxystearoyl-CoA + NADP | cytosol | 1.1.1.- | bhy:BHWA1_00910 or dwd:DSCW_59070 or cdf:CD630_25770 or cdf:CD630_11820 | -
rxn11714_c: rxn11714 | (5Z,8Z,11Z,14Z,17Z)-Icosapentaenoyl-CoA + H2O => Eicosapentaenoic acid + CoA + H+ | cytosol | 3.1.2.2 | rst:ATY39_10555 | -
rxn11717_c: rxn11717 | 8,11,14-Icosatrienoyl-CoA + H2O => 8,11,14-Icosatrienoate + CoA + H+ | cytosol | 3.1.2.2 | rst:ATY39_10555 | -
rxn25713_c: Arachidoyl-Coa Hydrolase | Icosanoyl-CoA + H2O => Arachidic acid + CoA + H+ | cytosol | 3.1.2.2 | rst:ATY39_10555 | -
rxn33702_c: Oleoyl-CoA hydrolase | Oleoyl-CoA + H2O => Oleate + CoA + H+ | cytosol | 3.1.2.-, 3.1.2.2 | rst:ATY39_10555 | -
rxn11713_c: rxn11713 | alpha-Linolenoyl-CoA + H2O => Linolenate + CoA + H+ | cytosol | 3.1.2.2 | rst:ATY39_10555 | -
rxn25709_c: Stearoyl-CoA hydrolase | strcoa + H2O => ocdca + CoA + H+ | cytosol | 3.1.2.2 | rst:ATY39_10555 | -
rxn11715_c: rxn11715 | (4Z,7Z,10Z,13Z,16Z,19Z)-Docosahexaenoyl-CoA + H2O => Docosahexaenoic acid + CoA + H+ | cytosol | 3.1.2.2 | rst:ATY39_10555 | -
rxn37686_c: LINOLEOYL-RXN | Linoleoyl-CoA + H2O => Linoleate + CoA + H+ | cytosol | 3.1.2.-, 3.1.2.2 | rst:ATY39_10555 | -
rxn11716_c: rxn11716 | gamma-Linolenoyl-CoA + H2O => Gamolenic acid + CoA + H+ | cytosol | 3.1.2.2 | rst:ATY39_10555 | -
rxn33728_c: R08183 | Arachidonyl-CoA + H2O => Arachidonate + CoA + H+ | cytosol | 3.1.2.2 | rst:ATY39_10555 | -